One subsystem of Generated by homology with MetaCyc database (JunGeng/Microbiota-D3), a genome-scale metabolic model of Streptococcus sp. M143: 3 reactions and 4 genes.

reaction | equation | compartment | EC | gene rule | PMID
glucokinase;alpha-D-glucopyranose 6-kinase;ATP:D-glucose 6-phosphotransferase;hexokinase | ATP + D-Glucose => ADP + D-glucose-6-phosphate + H+ | system | 2.7.1.1, 2.7.1.2 | WP_000078548.1 or WP_000150267.1 | -
phosphohexose isomerase;phosphoglucose isomerase;glucose-6-phosphate isomerase;Glucose-6-phosphate isomerase;glucose 6-phosphate isomerase | D-glucose-6-phosphate <=> beta-D-fructofuranose 6-phosphate | system | 5.3.1.9 | WP_000018244.1 | -
fructokinase;ATP:D-fructose 6-phosphotransferase;manno(fructo)kinase | ATP + beta-D-fructofuranose => ADP + beta-D-fructofuranose 6-phosphate + H+ | system | 2.7.1.4 | WP_000164294.1 | -

Genes: WP_000078548.1, WP_000150267.1, WP_000164294.1, WP_000018244.1

Subsystem: sucrose degradation III (sucrose invertase)